A KEGG organism pathway
Organism: Paraburkholderia sp. DD10 (Prokaryotes > Bacteria > Betaproteobacteria > Paraburkholderia)
Genes are placed on KEGG's reference pathway by orthology. The organism may not use every step.
Only part of this genome's gene assignments is listed here.

## Reactions
  Sulfate <=> Adenylyl sulfate. ATP + Sulfate <=> Diphosphate + Adenylyl sulfate (R00529, EC 2.7.7.4). Catalysed by sulfate adenylyltransferase subunit 2: cysD (ACOCG7_15950).
  L-Serine => O-Acetyl-L-serine. L-Serine + Acetyl-CoA <=> O-Acetyl-L-serine + CoA (R00586, EC 2.3.1.30). Catalysed by serine O-acetyltransferase: epsC (ACOCG7_02500), cysE (ACOCG7_18605), epsC (ACOCG7_22595).
  Thiosulfate => Sulfate. Thiosulfate + 5 H2O + 8 Ferricytochrome c <=> 2 Sulfate + 8 Ferrocytochrome c + 10 H+ (R10151). Catalysed by sulfane dehydrogenase subunit SoxC: soxC (ACOCG7_21195).
  L-Homoserine => O-Succinyl-L-homoserine. Succinyl-CoA + L-Homoserine <=> CoA + O-Succinyl-L-homoserine (R01777, EC 2.3.1.46). Catalysed by homoserine O-acetyltransferase/O-succinyltransferase: metX (ACOCG7_31335).

## Other genes on the map
  ACOCG7_21180: ABC transporter substrate-binding protein [K15553]

The pathway described above: Sulfur metabolism - Paraburkholderia sp. DD10
KEGG pathway padd00920
Class: Metabolism > Energy metabolism
